A KEGG organism pathway
Organism: Streptococcus thermophilus S9 (Prokaryotes > Bacteria > Bacilli > Streptococcus)
The steps and any description are KEGG's general ones. This genome's genes are matched to them by orthology.

[Interactions and regulation (reference wiring, genes placed by orthology)]
* Orthophosphate is linked to the complex of AVT04_00155 [pstB]/AVT04_00160 [pstB] + AVT04_00165 [pstA] + AVT04_00170 [pstC] + AVT04_00175 [pstS] (relation type not given).
* L-Glutamine is linked to the complex of AVT04_07495 [glnQ] + AVT04_07500 [glnH] (relation type not given).
* L-Aspartate/L-Glutamate/L-Glutamine is linked to the complex of AVT04_09040 [peb1A] + AVT04_09030 [peb1B]/AVT04_09035 [peb1B] + AVT04_09045 [peb1C] (relation type not given).
* Spermidine/Putrescine is linked to the complex of AVT04_07325 [potA] + AVT04_07330 [potB] + AVT04_07335 [potC] + AVT04_07340 [potD] (relation type not given).
* L-Cystine is linked to the complex of AVT04_06760 [tcyC] + AVT04_06755 [tcyB] + AVT04_03375 [tcyA]/AVT04_06750 [tcyA] (relation type not given).
* L-Arginine/L-Lysine/L-Histidine is linked to the complex of AVT04_07530 [artP]/AVT04_07535 [artP]/AVT04_07545 [artP] + AVT04_01885 [artQ] + glnQ (relation type not given).
* S-Methyl-L-cysteine is linked to the complex of AVT04_08150 [yxeO] + AVT04_08145 [yxeN] + AVT04_08160 [yxeM] (relation type not given).
* Betaine/Choline/L-Proline is linked to the complex of AVT04_08330 [opuA] + AVT04_08320 [opuBD]/AVT04_08335 [opuBD] + AVT04_08325 [opuC] (relation type not given).
* L-Lysine is linked to the complex of AVT04_03995 [lysY] + AVT04_03990 [lysX1] (relation type not given).
* L-Valine/L-Leucine/L-Isoleucine is linked to the complex of AVT04_03080 [livF] + AVT04_03085 [livG] + AVT04_03090 [livM] + AVT04_03095 [livH] + AVT04_03100 [livK] (relation type not given).
* Bacitracin is linked to the complex of AVT04_08210 [braD] + AVT04_08215 [braE] (relation type not given).
* D-Methionine is linked to the complex of AVT04_03360 [metN] + AVT04_03355 [metI] + AVT04_03370 [metQ]/AVT04_06855 [metQ] (relation type not given).
* Oligopeptide is linked to the complex of AVT04_03915 [oppF]/AVT04_07760 [oppF] + AVT04_03925 [oppD]/AVT04_07755 [oppD] + AVT04_07750 [oppC] + AVT04_07745 [oppB] + AVT04_04155 [oppA]/AVT04_07730 [oppA]/AVT04_07740 [oppA] (relation type not given).
* Adenosine/Inosine/Uridine is linked to the complex of AVT04_00980 [bmpA] + AVT04_00965 [nupC] + AVT04_00975 [nupA] + AVT04_00970 [nupB] (relation type not given).
* Zinc cation is linked to the complex of AVT04_03875 [znuC] + AVT04_03870 [znuB] + AVT04_00765 [znuA] (relation type not given).
* Cobalt ion is linked to the complex of AVT04_03385 [cbiQ] + AVT04_03390 [cbiM] + AVT04_03380 [cbiO] (relation type not given).
* Nickel is linked to the complex of AVT04_03385 [cbiQ] + AVT04_03390 [cbiM] + AVT04_03380 [cbiO] (relation type not given).
* Biotin is linked to AVT04_01550 [bioY]/AVT04_08340 [bioY] (relation type not given).
* Biotin is linked to the complex of AVT04_03330 [ecfT]/AVT04_05100 [ecfT] + AVT04_05090 [ecfA1] + AVT04_01550 [bioY]/AVT04_08340 [bioY] + cbiO (relation type not given).

[Genes]
* AVT04_07340: spermidine/putrescine ABC transporter substrate-binding protein [K11069]
* AVT04_07335: spermidine/putrescine ABC transporter permease [K11070]
* AVT04_07330: spermidine/putrescine ABC transporter permease [K11071]
* AVT04_07325: spermidine/putrescine ABC transporter ATP-binding protein [K11072; EC 7.6.2.11]
* AVT04_08325: glycine/betaine ABC transporter substrate-binding protein [K05845]
* AVT04_08320: glycine/betaine ABC transporter permease [K05846]
* AVT04_08335: glycine/betaine ABC transporter permease [K05846]
* AVT04_08330: glycine/betaine ABC transporter ATP-binding protein [K05847; EC 7.6.2.9]
* AVT04_00980: hypothetical protein [K07335]
* AVT04_00970: branched-chain amino acid ABC transporter permease [K23535]
* AVT04_00965: sugar ABC transporter permease [K23536]
* AVT04_00975: heme ABC transporter ATP-binding protein [K23537]
* AVT04_00175: phosphate-binding protein [K02040]
* AVT04_00170: phosphate ABC transporter permease [K02037]
* AVT04_00165: phosphate ABC transporter permease [K02038]
* AVT04_00155: phosphate ABC transporter ATP-binding protein [K02036; EC 7.3.2.1]
* AVT04_00160: phosphate ABC transporter ATP-binding protein [K02036; EC 7.3.2.1]
* AVT04_07500: amino acid ABC transporter permease [K10036, K10037]
* AVT04_07495: peptide ABC transporter ATP-binding protein [K10038; EC 7.4.2.1]
* AVT04_09040: glutamine ABC transporter substrate-binding protein [K10039]
* AVT04_09030: glutamine ABC transporter permease [K10040]
* AVT04_09035: glutamine ABC transporter permease [K10040]
* AVT04_09045: ABC transporter [K10041; EC 7.4.2.1]
* AVT04_03375: amino acid ABC transporter substrate-binding protein [K02424]
* AVT04_06750: amino acid ABC transporter substrate-binding protein [K02424]
* AVT04_06755: amino acid ABC transporter permease [K10009]
* AVT04_06760: amino acid ABC transporter ATP-binding protein [K10010; EC 7.4.2.1]
* AVT04_08160: ABC transporter substrate-binding protein [K16961]
* AVT04_08145: amino acid permease [K16962]
* AVT04_08150: amino acid ABC transporter ATP-binding protein [K16963]
* AVT04_07530: amino acid ABC transporter substrate-binding protein [K23059]
* AVT04_07535: amino acid ABC transporter substrate-binding protein [K23059]
* AVT04_07545: amino acid ABC transporter substrate-binding protein [K23059]
* AVT04_01885: glutamine ABC transporter permease [K17077]
* glnQ (AVT04_01880): glutamine ABC transporter ATP-binding protein [K23060; EC 7.4.2.1]
* AVT04_03990: glutamine ABC transporter substrate-binding protein [K17073, K17074]
* AVT04_03995: ABC transporter [K17076]
* AVT04_03100: branched-chain amino acid ABC transporter substrate-binding protein [K01999]
* AVT04_03095: ABC transporter permease [K01997]
* AVT04_03090: branched-chain amino acid ABC transporter permease [K01998]
* AVT04_03085: ABC transporter ATP-binding protein [K01995]
* AVT04_03080: ABC transporter ATP-binding protein [K01996]
* AVT04_03370: O-sialoglycoprotein endopeptidase [K02073]
* AVT04_06855: O-sialoglycoprotein endopeptidase [K02073]
* AVT04_03355: methionine ABC transporter permease [K02072]
* AVT04_03360: methionine ABC transporter ATP-binding protein [K02071]
* AVT04_04155: peptide ABC transporter ATP-binding protein [K15580]
* AVT04_07730: peptide ABC transporter ATP-binding protein [K15580]
* AVT04_07740: peptide ABC transporter ATP-binding protein [K15580]
* AVT04_07745: peptide ABC transporter permease [K15581]
* AVT04_07750: peptide ABC transporter permease [K15582]
* AVT04_03925: peptide ABC transporter ATP-binding protein [K15583]
* AVT04_07755: oligopeptide transport ATP-binding protein AmiE [K15583]
* AVT04_03915: peptide ABC transporter substrate-binding protein [K10823]
* AVT04_07760: peptide ABC transporter ATP-binding protein [K10823]
* AVT04_00765: zinc ABC transporter substrate-binding protein [K09815]
* AVT04_03870: zinc ABC transporter permease [K09816]
* AVT04_03875: zinc ABC transporter ATP-binding protein [K09817; EC 7.2.2.20]
* AVT04_03390: cobalamin biosynthesis protein CbiM [K02007]
* AVT04_03385: cobalt ABC transporter permease [K02008]
* AVT04_03380: cobalt ABC transporter ATP-binding protein [K02006]
* AVT04_01550: BioY family transporter [K03523]
* AVT04_08340: BioY family transporter [K03523]
* AVT04_03330: cobalt ABC transporter permease [K16785]
* AVT04_05100: cobalt ABC transporter permease [K16785]
* AVT04_05090: energy-coupling factor transporter ATPase [K16786; EC 7.-.-.-]
* cbiO (AVT04_05095): energy-coupling factor transporter ATPase [K16787; EC 7.-.-.-]
* AVT04_08215: peptide ABC transporter permease [K19084]
* AVT04_08210: bacteriocin ABC transporter ATP-binding protein [K19083]
* AVT04_09120: cell division protein FtsX [K09811]
* AVT04_09115: cell division ATP-binding protein FtsE [K09812]
* AVT04_06600: multidrug ABC transporter ATP-binding protein [K18889]
* AVT04_06605: multidrug ABC transporter ATP-binding protein [K18890]
* AVT04_01155: multidrug ABC transporter ATP-binding protein [K18887]
* AVT04_02235: multidrug ABC transporter ATP-binding protein [K18887]
* AVT04_02720: multidrug ABC transporter ATP-binding protein [K18887]
* AVT04_01150: sugar ABC transporter ATP-binding protein [K18888]
* AVT04_02230: multidrug ABC transporter ATP-binding protein [K18888]
* AVT04_02715: ABC transporter [K18888]
* AVT04_06610: peptide ABC transporter ATP-binding protein [K20344]

[Compounds on the reference map, across all species]
Orthophosphate; L-Glutamate; D-Glucose; Heme; Manganese; Glycine; Zinc cation; L-Alanine; L-Lysine; L-Aspartate; Glutathione; Sulfate; L-Arginine; L-Glutamine; L-Serine; Copper; L-Ornithine; L-Phenylalanine; Urea; Nitrite; Sucrose; sn-Glycerol 3-phosphate; D-Fructose; Oligopeptide; Dipeptide; Choline; Glycerol; Biotin; D-Ribose; L-Leucine; Putrescine; L-Histidine; myo-Inositol; N-Acetyl-D-glucosamine; L-Proline; L-Amino acid; D-Mannose; Cobalt ion; D-Xylose; L-Valine; Cellobiose; L-Threonine; Maltose; Adenosine; Lactose; Nitrate; Taurine; Riboflavin; L-Arabinose; HCO3-; Nickel; Inosine; Uridine; Spermidine; Thiosulfate; Deoxyguanosine; D-Galacturonate; Lipopolysaccharide; Thiamine; Xylitol; Guanosine; Mannitol; L-Isoleucine; 5-Aminolevulinate; Pectate; Cytidine; Carnitine; L-Cystine; Raffinose; Erythritol; Deoxyuridine; Deoxyadenosine; Betaine; D-Sorbitol; D-Methionine; Phospholipid; Deoxycytidine; Choline sulfate; Cyclomaltodextrin; alpha,alpha-Trehalose; Orthophosphoric monoester; Hydroxyproline; Inositol 1-phosphate; 4-Trimethylammoniobutanoate; 4-Amino-5-hydroxymethyl-2-methylpyrimidine; Sodium cation; Cyanate; D-Allose; Phthalate; Xylobiose; Bacitracin; Chitobiose; Nopaline; D-Rhamnose; Xanthosine; Lipoprotein; Maltotriose; Maltodextrin; Oleandomycin; Isomaltotriose; Digalacturonate; 2-Aminoethylphosphonate; Galactose oligosaccharide; Methyl beta-D-galactoside; (E)-4-(Trimethylammonio)but-2-enoate; Octopine; Ciprofloxacin; Melibiose; Deoxyinosine; Vitamin B12; Fe(III)hydroxamate; Fe(III)dicitrate; Fe-enterobactin; Molybdate; Norfloxacin; Capsular polysaccharide; Lipo-oligosaccharide; Teichoic acid; Hemine; Sparfloxacin; Moxifloxacin; Polymyxin B; Colistin sulfate; Fe2+; Fe3+; Alkanesulfonate; Coelichelin; AI-2; Mannopine; Nickel(2+); N-Formyl-4-amino-5-aminomethyl-2-methylpyrimidine; alpha-1,5-L-Arabinobiose; alpha-1,5-L-Arabinotriose; alpha-1,5-L-Arabinotetraose; Aldotetraouronic acid; Tungstate; D-Galactofuranose; S-Methyl-L-cysteine; Maltotetraose

This pathway is ABC transporters - Streptococcus thermophilus S9.
KEGG pathway sths02010
Class: Environmental Information Processing > Membrane transport

The ATP-binding cassette (ABC) transporters form one of the largest known protein families, and are widespread in bacteria, archaea, and eukaryotes. They couple ATP hydrolysis to active transport of a wide variety of substrates such as ions, sugars, lipids, sterols, peptides, proteins, and drugs. The structure of a prokaryotic ABC transporter usually consists of three components; typically two integral membrane proteins each having six transmembrane segments, two peripheral proteins that bind and hydrolyze ATP, and a periplasmic (or lipoprotein) substrate-binding protein. Many of the genes for the three components form operons as in fact observed in many bacterial and archaeal genomes. On the other hand, in a typical eukaryotic ABC transporter, the membrane spanning protein and the ATP-binding protein are fused, forming a multi-domain protein with the membrane-spanning domain (MSD) and the nucleotide-binding domain (NBD).
